Lactobacillus rhamnosus strain Lrh20 (Tjmoutinho/Lactobacillus): Carbon fixation in photosynthetic organisms
Organism: Lacticaseibacillus rhamnosus
3 reactions and 5 genes.
The model file names no subsystems; reactions are grouped by the subsystem or pathway that their identifiers have in BiGG, VMH, KEGG or MetaCyc, so a group may be only a fragment of its pathway.

1. Sedoheptulose 1,7-bisphosphate D-glyceraldehyde-3-phosphate-lyase, EC 4.1.2.-, 4.1.2.13
   Sedoheptulose 1,7-bisphosphate ⇌ Glycerone-phosphate + D-Erythrose4-phosphate  (cytosol)
   Genes: 47715_._145_._peg_._1797 or 47715_._145_._peg_._2813 or 47715_._145_._peg_._2862

2. Sedoheptulose 1,7-bisphosphate 1-phosphohydrolase, EC 3.1.3.11, 3.1.3.37
   H2O + Sedoheptulose 1,7-bisphosphate → Phosphate + Sedoheptulose7-phosphate  (cytosol)
   Genes: 47715_._145_._peg_._226

3. D-fructose-6-phosphate D-erythrose-4-phosphate-lyase (adding phosphate; acetyl-phosphate-forming), EC 4.1.2.22
   Phosphate + D-fructose-6-phosphate → H2O + Acetylphosphate + D-Erythrose4-phosphate  (cytosol)
   Genes: 47715_._145_._peg_._2874